Cardiolipin Biosynthesis CL(i-13:0/14:0/21:0/a-25:0) (PW233165)

Organism: Homo sapiens
Category: Metabolic

Reactions among these elements
1. Dihydroxyacetone phosphate + NADH => Glycerol 3-phosphate + NAD; enzyme: Glycerol-3-phosphate dehydrogenase [NAD(+)], cytoplasmic (GPD1)
2. Isotridecanoyl-CoA + Glycerol 3-phosphate => Coenzyme A + LysoPA(i-13:0/0:0); enzyme: Glycerol-3-phosphate acyltransferase (GPAM)

Proteins
Glycerol-3-phosphate dehydrogenase [NAD(+)], cytoplasmic (GPD1, P21695); 1-Acyl-sn-glycerol-3-phosphate acyltransferase epsilon (AGPAT5, Q9NUQ2); Phosphatidate cytidylyltransferase 2 (CDS2, O95674); CDP-diacylglycerol--glycerol-3-phosphate 3-phosphatidyltransferase, mitochondrial (PGS1, Q32NB8); Phosphatidylglycerophosphatase and protein-tyrosine phosphatase 1 (PTPMT1, Q8WUK0); Cardiolipin synthase (CRLS1, Q9UJA2); Glycerol-3-phosphate acyltransferase

Genes in the diagram
GPAM

Metabolites
Coenzyme A; Cytidine monophosphate; Cytidine triphosphate; Dihydroxyacetone phosphate; Glycerol 3-phosphate; Hydrogen Ion; Isotridecanoyl-CoA; LysoPA(i-13:0/0:0); NAD; NADH; PG(16:0/16:0); Phosphate; Pyrophosphate; Tetradecanoyl-CoA ; Water

Summary
Cardiolipin (CL) is an important component of the inner mitochondrial membrane where it constitutes about 20% of the total lipid composition. It is essential for the optimal function of numerous enzymes that are involved in mitochondrial energy metabolism (Wikipedia). Cardiolipin biosynthesis occurs mainly in the mitochondria, but there also exists an alternative synthesis route for CDP-diacylglycerol that takes place in the endoplasmic reticulum. This second route may supplement this pathway. All membrane-localized enzymes are coloured dark green in the image. First, dihydroxyacetone phosphate (or glycerone phosphate) from glycolysis is used by the cytosolic enzyme glycerol-3-phosphate dehydrogenase [NAD(+)] to synthesize sn-glycerol 3-phosphate. Second, the mitochondrial outer membrane enzyme glycerol-3-phosphate acyltransferase esterifies an acyl-group to the sn-1 position of sn-glycerol 3-phosphate to form 1-acyl-sn-glycerol 3-phosphate (lysophosphatidic acid or LPA). Third, the enzyme 1-acyl-sn-glycerol-3-phosphate acyltransferase converts LPA into phosphatidic acid (PA or 1,2-diacyl-sn-glycerol 3-phosphate) by esterifying an acyl-group to the sn-2 position of the glycerol backbone. PA is then transferred to the inner mitochondrial membrane to continue cardiolipin synthesis. Fourth, magnesium-dependent phosphatidate cytidylyltransferase catalyzes the conversion of PA into CDP-diacylglycerol. Fifth, CDP-diacylglycerol--glycerol-3-phosphate 3-phosphatidyltransferase synthesizes phosphatidylglycerophosphate (PGP). Sixth, phosphatidylglycerophosphatase and protein-tyrosine phosphatase dephosphorylates PGP to form phosphatidylglycerol (PG). Last, cardiolipin synthase catalyzes the synthesis of cardiolipin by transferring a phosphatidyl group from a second CDP-diacylglycerol to PG. It requires a divalent metal cation cofactor.

References
PMID 16678169, PMID 21173190, PMID 22409430, PMID 18238778